GCA_001077535.2 (dienerlab/2026_strain_course): poly(ribitol phosphate) wall teichoic acid biosynthesis II (S. aureus)
Organism: an organism or community that the file does not name
4 reactions and 8 genes.

1. ATP phosphohydrolase (protein-secreting), EC 7.1.2.2
   H2O + ATP -> Phosphate + H+ + ADP  (cytosol)
   Genes: CP011968_1_2856 or CP011968_1_3393 or CP011968_1_2414 or CP011968_1_2852 or CP011968_1_3335 or CP011968_1_3454 or CP011968_1_993

2. UDP-N-acetyl-D-glucosamine 2-epimerase, EC 5.1.3.14
   H2O + UDP-N-acetylglucosamine -> UDP + N-Acetyl-D-mannosamine  (cytosol)
   Genes: CP011968_1_1002

3. UDP-N-acetyl-D-glucosamine 2-epimerase, EC 5.1.3.14
   UDP-N-acetylglucosamine <-> UDP-N-acetyl-D-mannosamine  (cytosol)
   Genes: CP011968_1_1002

4. N-acetyl-D-mannosamine N-acetylmannosaminohydrolase, EC 5.1.3.14
   H2O + UDP-N-acetyl-D-mannosamine -> UDP + N-Acetyl-D-mannosamine  (cytosol)
   Genes: CP011968_1_1002

Genes: CP011968_1_2856, CP011968_1_3393, CP011968_1_2414, CP011968_1_2852, CP011968_1_3335, CP011968_1_3454, CP011968_1_993, CP011968_1_1002